# Valine, leucine and isoleucine degradation - Clostridioides difficile 630Derm
KEGG pathway pdf00280
Organism: Clostridioides difficile 630Derm (Prokaryotes > Bacteria > Clostridia > Clostridioides)
Genes are placed on KEGG's reference pathway by orthology. The organism may not use every step.
Class: Metabolism > Amino acid metabolism

[Reactions]
- Enzyme N6-(dihydrolipoyl)lysine => Enzyme N6-(lipoyl)lysine. Enzyme N6-(dihydrolipoyl)lysine + NAD+ <=> Enzyme N6-(lipoyl)lysine + NADH + H+ (R07618, EC 1.8.1.4). Catalysed by dihydrolipoyl dehydrogenase: acoL (CD630DERM_00390), CD630DERM_07230.
- (S)-3-Hydroxy-3-methylglutaryl-CoA => Acetoacetate. (S)-3-Hydroxy-3-methylglutaryl-CoA <=> Acetyl-CoA + Acetoacetate (R01360, EC 4.1.3.4). Catalysed by hydroxymethylglutaryl-CoA lyase: CD630DERM_07970.
- (S)-2-Methylbutanoyl-CoA => 2-Methylbut-2-enoyl-CoA. (S)-2-Methylbutanoyl-CoA + Acceptor <=> 2-Methylbut-2-enoyl-CoA + Reduced acceptor (R03172, EC 1.3.8.1). Catalysed by butyryl-CoA dehydrogenase: bcd2 (CD630DERM_10540).
- Acetyl-CoA <=> Acetoacetyl-CoA. 2 Acetyl-CoA <=> CoA + Acetoacetyl-CoA (R00238, EC 2.3.1.9). Catalysed by acetyl-CoA C-acetyltransferase: CD630DERM_29700, thlA2 (CD630DERM_26760), thlA1 (CD630DERM_10590).
- 2-Methylpropanoyl-CoA => 2-Methylprop-2-enoyl-CoA. 2-Methylpropanoyl-CoA + Acceptor <=> 2-Methylprop-2-enoyl-CoA + Reduced acceptor (R02661, EC 1.3.8.1). Catalysed by butyryl-CoA dehydrogenase: bcd2.
- (S)-Methylmalonate semialdehyde => Methylmalonate. (S)-Methylmalonate semialdehyde + NAD+ + H2O <=> Methylmalonate + NADH + H+ (R03869, EC 1.2.1.3). Catalysed by aldehyde dehydrogenase (NAD+): aldH (CD630DERM_22060).

[Compounds on the reference map, across all species]
Acetyl-CoA; Thiamin diphosphate; Succinyl-CoA; Propanoyl-CoA; L-Leucine; 3-Methyl-2-oxobutanoic acid; Acetoacetate; L-Valine; 4-Methyl-2-oxopentanoate; Acetoacetyl-CoA; 2-Methyl-3-oxopropanoate; (S)-3-Hydroxy-3-methylglutaryl-CoA; L-Isoleucine; 2-Methylpropanoyl-CoA; (S)-3-Methyl-2-oxopentanoic acid; (S)-Methylmalonyl-CoA; (R)-3-Amino-2-methylpropanoate; (R)-Methylmalonyl-CoA; Methylmalonate; 3-Methylbutanoyl-CoA; 3-Methylcrotonyl-CoA; 3-Methylglutaconyl-CoA; L-3-Aminoisobutanoate; 2-Methylacetoacetyl-CoA; 2-Methylbut-2-enoyl-CoA; 2-Methylprop-2-enoyl-CoA; (2S,3S)-3-Hydroxy-2-methylbutanoyl-CoA; Branched chain fatty acid; 3-Hydroxyisovaleryl-CoA; (S)-3-Hydroxyisobutyryl-CoA; (S)-3-Hydroxyisobutyrate; (S)-Methylmalonate semialdehyde; Enzyme N6-(lipoyl)lysine; Enzyme N6-(dihydrolipoyl)lysine; 3-Methyl-1-hydroxybutyl-ThPP; [Dihydrolipoyllysine-residue (2-methylpropanoyl)transferase] S-(3-methylbutanoyl)dihydrolipoyllysine; 2-Methyl-1-hydroxypropyl-ThPP; [Dihydrolipoyllysine-residue (2-methylpropanoyl)transferase] S-(2-methylpropanoyl)dihydrolipoyllysine; 2-Methyl-1-hydroxybutyl-ThPP; [Dihydrolipoyllysine-residue (2-methylpropanoyl)transferase] S-(2-methylbutanoyl)dihydrolipoyllysine; (S)-2-Methylbutanoyl-CoA; 3-Hydroxyisovalerate

[Related pathways]
- Citrate cycle (TCA cycle); Pyrimidine metabolism; Valine, leucine and isoleucine biosynthesis; Propanoate metabolism; Terpenoid backbone biosynthesis
